lane122s000605_bin.3.p (franciscozorrilla/soil_auxo): Glycine and Serine Metabolism
Organism: an organism or community that the file does not name
7 reactions and 10 genes.
The model file names no subsystems; reactions are grouped by the subsystem or pathway that their identifiers have in BiGG, VMH, KEGG or MetaCyc, so a group may be only a fragment of its pathway.

1. Glycine hydroxymethyltransferase, reversible, EC 2.1.2.1
   L-Serine + 5,6,7,8-Tetrahydrofolate <-> Glycine + H2O + 5,10-Methylenetetrahydrofolate  (cytosol)
   Genes: NODE_400_length_3953_cov_1_858101_2

2. Glycine C-acetyltransferase, EC 2.3.1.29, 2.3.1.37
   Acetyl-CoA + Glycine <-> L-2-Amino-3-oxobutanoate + CoA  (cytosol)
   Genes: NODE_159_length_5616_cov_2_184690_3

3. Glycerate kinase, EC 2.7.1.165, 2.7.1.31
   ATP + (R)-Glycerate -> D-Glycerate 2-phosphate + ADP + H+  (cytosol)
   Genes: NODE_192_length_5215_cov_2_411444_4

4. Phosphoglycerate dehydrogenase, EC 1.1.1.95
   3-Phospho-D-glycerate + NAD+ -> 3-Phosphohydroxypyruvate + H+ + NADH  (cytosol)
   Genes: NODE_1728_length_1448_cov_2_537564_2 or NODE_286_length_4521_cov_1_922817_2 or NODE_92_length_6726_cov_1_893217_6

5. Phosphoserine transaminase, EC 2.6.1.52
   3-Phosphohydroxypyruvate + L-Glutamate -> 2-Oxoglutarate + O-Phospho-L-serine  (cytosol)
   Genes: NODE_73_length_7179_cov_1_518164_2

6. Sarcosine oxidase, EC 1.5.3.1
   H2O + O2 + Sarcosine -> Formaldehyde + Glycine + Hydrogen peroxide  (cytosol)
   Genes: NODE_1415_length_1825_cov_1_281465_2 or NODE_23_length_9817_cov_1_847125_6

7. L-serine deaminase, EC 4.3.1.15, 4.3.1.17, 4.3.1.19
   L-Serine -> Ammonium + Pyruvate  (cytosol)
   Genes: NODE_632_length_3107_cov_2_832343_1